AGORA2 Anaerococcus tetradius MJR8151: Aminosugar metabolism
Organism: Anaerococcus tetradius MJR8151
9 reactions and 7 genes.

reaction | equation | compartment | EC | gene rule | PMID
AGDC: N-Acetylglucosamine-6-Phosphate Deacetylase | N-acetyl-D-glucosamine 6-phosphate(2-) + Water -> Acetate + D-Glucosamine 6-phosphate | cytosol | 3.5.1.25 | HMPREF3200_RS03775 | -
G6PDA: Glucosamine-6-Phosphate Deaminase | D-Glucosamine 6-phosphate + Water -> D-Fructose 6-phosphate + Ammonium | cytosol | 3.5.99.6 | HMPREF3200_RS00855 | -
GF6PTA: Glutamine-Fructose-6-Phosphate Transaminase | D-Fructose 6-phosphate + L-glutamine -> D-Glucosamine 6-phosphate + L-glutamate | cytosol | 2.6.1.16 | HMPREF3200_RS01360 | -
UAGDP: UDP-N-Acetylglucosamine Diphosphorylase | N-Acetyl-D-glucosamine 1-phosphate + proton + UTP -> Diphosphate + UDP-N-acetyl-alpha-D-glucosamine(2-) | cytosol | 2.7.7.23 | HMPREF3200_RS06185 and HMPREF3200_RS06185 | -
UAG2E: UDP-N-acetylglucosamine 2-epimerase | UDP-N-acetyl-alpha-D-glucosamine(2-) <-> UDP-N-acetyl-D-mannosamine | cytosol | 5.1.3.14 | HMPREF3200_RS04695 | -
UACMAMAT: beta-1,4-N-acetylmannosaminyltransferase | UDP-N-acetyl-D-mannosamine + Undecaprenyl diphospho N-acetyl-glucosamine <-> N-Acetyl-beta-D-mannosaminyl-1,4-N-acetyl-D- glucosaminyldiphosphoundecaprenol + proton + UDP | cytosol | 2.4.1.187 | - | -
UAG2EMA: UDP-N-acetyl-D-glucosamine 2-epimerase (Hydrolysis) | Water + UDP-N-acetyl-alpha-D-glucosamine(2-) <-> N-acetyl-D-mannosamine + proton + UDP | cytosol | 3.2.1.183, 5.1.3.14, 5.1.3.7 | HMPREF3200_RS04695 | -
UAG4E: UDP-N-Acetylglucosamine 4-Epimerase | UDP-N-acetyl-alpha-D-glucosamine(2-) <-> UDP-N-acetyl-D-galactosamine(2-) | cytosol | 5.1.3.7 | HMPREF3200_RS00955 | -
UAGCVT_r: UDP-N-acetylglucosamine 1-carboxyvinyltransferase (EC 2.5.1.7) | Phosphoenolpyruvate + UDP-N-acetyl-alpha-D-glucosamine(2-) <-> hydrogenphosphate + UDP-N-acetyl-3-O-(1-carboxyvinyl)-D-glucosamine | cytosol | 2.5.1.7 | HMPREF3200_RS02105 | -